blankName (saracardoso/Metabolic_Models): Nicotinate and nicotinamide metabolism
Organism: Homo sapiens
32 reactions and 48 genes.

1. MAR00712, EC 1.1.1.42
   isocitrate + NADP+ -> AKG + CO2 + NADPH  (peroxisome)
   Genes: IDH1 or IDH2
   Evidence: PMID 15173171, 10521434

2. MAR03992, EC 1.6.2.2
   2 ferricytochrome B5 + NADH -> 2 ferrocytochrome B5 + H+ + NAD+  (cytosol)
   Genes: CYB5R4 or CYB5R3 or CYB5R1 or CYB5R2 or CYB5R5
   Evidence: PMID 2500149, 6841358, 7294831, 8143727 Closed in the default model.

3. MAR04228, EC 1.13.11.6
   3-hydroxyanthranilate + O2 -> 2-amino-3-carboxymuconate semialdehyde + H+  (cytosol)
   Genes: HAAO
   Evidence: PMID 12007609

4. MAR04263, EC 3.6.1.22
   H2O + NAD+ -> AMP + 2 H+ + nicotinamide D-ribonucleotide  (cytosol)
   Genes: NUDT12

5. MAR04259, EC 3.5.1.42
   H2O + nicotinamide D-ribonucleotide -> H+ + NH3 + nicotinate ribonucleotide  (cytosol)
   Evidence: PMID 7021549 Closed in the default model.

6. MAR04252, EC 3.1.3.5
   H2O + nicotinate ribonucleotide -> nicotinate D-ribonucleoside + Pi  (cytosol)
   Genes: ACP3 or NT5C2 or NT5C1A or NT5C3A or NT5C or NT5E or NT5C3B or RBAK or NT5C1B or NT5M or NT5C1B-RDH14
   Evidence: PMID 11690631, 17405878, 6284244, 7999131

7. MAR04253
   ATP + nicotinate D-ribonucleoside -> ADP + H+ + nicotinate ribonucleotide  (cytosol)
   Genes: NMRK2 or NMRK1

8. MAR04254, EC 2.4.2.11
   H+ + nicotinate + PRPP <-> nicotinate ribonucleotide + PPi  (cytosol)
   Genes: NAPRT
   Evidence: PMID 17604275

9. MAR04257, EC 2.7.7.1, 2.7.7.18
   ATP + H+ + nicotinate ribonucleotide <-> deamido-NAD + PPi  (cytosol)
   Genes: NMNAT2 or NMNAT3 or NMNAT1

10. MAR04255, EC 3.6.1.22, 3.6.1.9
   deamido-NAD + H2O -> AMP + 2 H+ + nicotinate ribonucleotide  (cytosol)
   Genes: NUDT12 or ENPP3 or ENPP1
   Evidence: PMID 11579996, 11946484 Closed in the default model.

11. MAR04260, EC 6.3.5.1
   ATP + deamido-NAD + glutamine + H2O -> AMP + glutamate + H+ + NAD+ + PPi  (cytosol)
   Genes: NADSYN1
   Evidence: PMID 11947665, 12547821, 2107886

12. MAR04261, EC 6.3.5.1
   ATP + deamido-NAD + NH3 -> AMP + NAD+ + PPi  (cytosol)
   Genes: NADSYN1

13. MAR04662, EC 2.4.2.1
   nicotinate D-ribonucleoside + Pi -> H+ + nicotinate + ribose-1-phosphate  (cytosol)
   Genes: PNP
   Evidence: PMID 2301, 37803

14. MAR08791, EC 2.4.2.1
   H+ + nicotinamide + ribose-1-phosphate <-> nicotinamide ribonucleoside + Pi  (cytosol)
   Genes: PNP

15. MAR04265, EC 2.7.1.22
   ATP + nicotinamide ribonucleoside -> ADP + H+ + nicotinamide D-ribonucleotide  (cytosol)
   Genes: NMRK2 or NMRK1

16. MAR04262, EC 2.4.2.12
   nicotinamide D-ribonucleotide + PPi <-> H+ + nicotinamide + PRPP  (cytosol)
   Genes: NAMPT
   Evidence: PMID 12555668, 1443581, 14612543, 4344987, 6176238

17. MAR07676, EC 2.1.1.1
   nicotinamide + SAM -> 1-methylnicotinamide + SAH  (cytosol)
   Genes: NNMT

18. MAR04251, EC 2.4.2.19
   2 H+ + PRPP + quinolinate -> CO2 + nicotinate ribonucleotide + PPi  (cytosol)
   Genes: QPRT
   Evidence: PMID 17868694 Closed in the default model.

19. MAR04264, EC 3.1.3.5
   H2O + nicotinamide D-ribonucleotide -> nicotinamide ribonucleoside + Pi  (cytosol)
   Genes: ACP3 or NT5C2 or NT5C1A or NT5C3A or NT5C or NT5E or NT5C3B or NT5C1B or NT5M or NT5C1B-RDH14 Closed in the default model.

20. Nicotinamide-Nucleotide Adenylyltransferase (MAR01542), EC 2.7.4.6
   ATP + H+ + nicotinamide D-ribonucleotide -> NAD+ + PPi  (cytosol)
   Genes: NMNAT2 or NMNAT3 Closed in the default model.

21. MAR04267, EC 2.7.7.1
   ATP + H+ + nicotinamide D-ribonucleotide -> NAD+ + PPi  (mitochondria)
   Genes: NMNAT2 or NMNAT3 or NMNAT1 Closed in the default model.

22. MAR04269, EC 2.7.1.23
   ATP + NAD+ -> ADP + H+ + NADP+  (cytosol)
   Genes: NADK or NADK2
   Evidence: PMID 11594753

23. MAR04270, EC 3.1.3.2
   H2O + NADP+ -> NAD+ + Pi  (cytosol)
   Genes: ACP3 or ACP5 or ACP4 or ACP1 or PXYLP1 or ACP6 or ACP7 Closed in the default model.

24. MAR04276, EC 2.7.7.1
   ATP + H+ + nicotinate ribonucleotide -> deamido-NAD + PPi  (nucleus)
   Genes: NMNAT1 Closed in the default model.

25. MAR04278, EC 6.3.5.1
   ATP + deamido-NAD + NH3 -> AMP + NAD+ + PPi  (nucleus)
   Genes: NADSYN1

26. MAR07142, EC 3.2.2.5
   H2O + NAD+ -> ADP-ribose + H+ + nicotinamide  (extracellular)
   Genes: CD38 or BST1 Closed in the default model.

27. MAR07143, EC 3.2.2.5
   H2O + NAD+ -> ADP-ribose + H+ + nicotinamide  (cytosol)
   Genes: CD38 or BST1

28. MAR07623, EC 2.4.2.31
   [protein]-L-arginine + NAD+ -> [protein]-omega-N-(ADP-D-ribosyl)-L-arginine + H+ + nicotinamide  (cytosol)
   Genes: SIRT6 or ART4 or ART1 or ART3 or ART5 Closed in the default model.

29. MAR07625, EC 2.4.2.31
   [protein]-L-arginine + H2O + NAD+ -> [protein] + H+ + N(omega)-(ADP-D-ribosyl)-L-arginine + nicotinamide  (cytosol)
   Genes: SIRT6 or ART4 or ART1 or ART3 or ART5 Closed in the default model.

30. MAR07627, EC 3.2.2.5
   H2O + NADP+ -> ADP-ribose-2-phosphate + H+ + nicotinamide  (cytosol)
   Genes: CD38 or BST1 Closed in the default model.

31. MAR08788, EC 3.2.2.5
   H2O + NADP+ -> ADP-ribose-2-phosphate + H+ + nicotinamide  (extracellular)
   Genes: CD38 or BST1

32. MAR08790, EC 2.7.7.1
   ATP + H+ + nicotinamide D-ribonucleotide -> NAD+ + PPi  (nucleus)
   Genes: NMNAT1 Closed in the default model.

Genes: IDH1, IDH2, CYB5R4, CYB5R3, CYB5R1, CYB5R2, CYB5R5, HAAO, QPRT, ACP3, NT5C2, NT5C1A, NT5C3A, NT5C, NT5E, NT5C3B, RBAK, NT5C1B, NT5M, NT5C1B-RDH14, NMRK2, NMRK1, NAPRT, NUDT12, ENPP3, ENPP1, NMNAT2, NMNAT3, NMNAT1, NADSYN1, NAMPT, NADK, NADK2, ACP5, ACP4, ACP1, PXYLP1, ACP6, ACP7, PNP, CD38, BST1, SIRT6, ART4, ART1, ART3, ART5, NNMT